One subsystem of AGORA2 Acinetobacter junii NIPH 182, a genome-scale metabolic model of Acinetobacter junii NIPH 182, version 2.01: 13 reactions and 21 genes.

1. S-Alkyl-L-cysteine S-oxide alkyl-sulfenate-lyase
   S-Alkyl-L-cysteine S-oxide ⇌ 2-aminoacrylic acid + Alkyl sulfenate  (cytosol)
   Genes: F949_RS03990

2. Adenosine phosphosulfate reductase (Menaquinol), EC 1.8.4.8
   Menaquinol 8 + Phosphoadenosine phosphosulfate → 2 H+ + Menaquinone 8 + adenosine 3,5-bismonophosphate(4-) + Sulfite  (cytosol)
   Genes: 1217665.3.2668_12.peg or 1217665.3.325_12.peg

3. sulfite reductase (NADPH2), EC 1.8.1.2
   5 H+ + 3 NADPH + Sulfite → 3 H2O + Hydrogen sulfide + 3 NADP+  (cytosol)
   Genes: 1217665.3.256_14.peg

4. Thiosulfate thiol sulfurtransferase
   2 Reduced glutathione + thiosulfate(2-) ⇌ Oxidized glutathione + Hydrogen sulfide + Sulfite  (cytosol)
   Genes: F949_RS13575

5. thiol-containing-reductant:hydroperoxide oxidoreductase
   2 Aryl thiol + Hydroperoxide ⇌ H2O + alcohol + Oxidized thiol-containing reductant (R-S-S-R)  (cytosol)
   Genes: WP_004953039.1 or ahpC [WP_004953644.1] or WP_004952578.1

6. 2-mercaptoethanesulfonate,acetoacetate:NADP+ oxidoreductase
   Acetoacetate + Coenzyme M + NADP+ ⇌ CO2 + NADPH + 2-(2-Oxopropylthio)ethanesulfonate  (cytosol)
   Genes: trxB [WP_004952686.1]

7. S-Methyl-3-phospho-1-thio-D-glycerate phosphohydrolase
   H2O + S-Methyl-3-phospho-1-thio-D-glycerate ⇌ H+ + S-Methyl-1-thio-D-glycerate + phosphate  (cytosol)
   Genes: F949_RS14660 or F949_RS05325 or WP_004956903.1

8. Sulfoacetaldehyde acetyltransferase, EC 2.3.3.15
   phosphate + Sulfoacetaldehyde → Acetyl phosphate + H+ + Sulfite  (cytosol)
   Genes: F949_RS13910

9. Sulfate adenyltransferase, EC 2.7.7.4
   ATP + GTP + H2O + sulfate → 5-adenylyl sulfate(2-) + GDP + phosphate + Diphosphate  (cytosol)
   Genes: F949_RS06600 and F949_RS06605

10. Taurine dioxygenase, EC 1.14.11.17
   2-Oxoglutarate + O2 + Taurine → Aminoacetaldehyde + CO2 + H+ + Sulfite + Succinate  (cytosol)
   Genes: F949_RS05945

11. FMN-dependent monooxygenase taurine
   Reduced FMN + O2 + Taurine → Aminoacetaldehyde + FMN + H2O + H+ + Sulfite  (cytosol)
   Genes: F949_RS14125 or WP_004956913.1

12. AMP,sulfite:thioredoxin-disulfide oxidoreductase(adenosine-5-phosphosulfate-forming), EC 1.8.4.10
   H2O + Phosphoadenosine phosphosulfate + Reduced thioredoxin → AMP + 2 H+ + phosphate + Sulfite + Oxidized thioredoxin  (cytosol)
   Genes: (F949_RS01720 or F949_RS13605) and F949_RS01720

13. Thioredoxin reductase (EC 1.8.1.9)
   H+ + NADPH + Oxidized thioredoxin ⇌ NADP+ + Reduced thioredoxin  (cytosol)
   Genes: F949_RS05540

Genes: F949_RS03990, 1217665.3.2668_12.peg, 1217665.3.325_12.peg, WP_004953039.1, ahpC, WP_004952578.1, trxB, F949_RS14660, F949_RS05325, WP_004956903.1, F949_RS01720, F949_RS13605, F949_RS13910, F949_RS06600, F949_RS06605, 1217665.3.256_14.peg, F949_RS05945, F949_RS14125, WP_004956913.1, F949_RS05540, F949_RS13575

Subsystem: Sulfur metabolism